One subsystem of AGORA2 Salmonella enterica subsp enterica serovar Enteritidis str 596866 70, a genome-scale metabolic model of Salmonella enterica subsp enterica serovar Enteritidis str 596866 70, version 2.01: 4 reactions and 3 genes.

- Dimethylallyl diphosphate + Isopentenyl diphosphate -> Geranyl diphosphate + Diphosphate in the cytosol. Dimethylallyltranstransferase (EC 2.5.1.1), encoded by unknown gene and SEEE6670_RS31585 and SEEE6670_RS45230 and unknown gene.
- Geranyl diphosphate + Isopentenyl diphosphate -> Farnesyl diphosphate + Diphosphate in the cytosol. Geranyltranstransferase (EC 2.5.1.10), encoded by unknown gene and SEEE6670_RS31585 and SEEE6670_RS45230 and unknown gene.
- Farnesyl diphosphate + Isopentenyl diphosphate -> 2-trans,6-trans,10-trans-geranylgeranyl diphosphate(3-) + Diphosphate in the cytosol. Farnesyltranstransferase (EC 2.5.1.29), encoded by SEEE6670_RS31585.
- Farnesyl diphosphate + Isopentenyl diphosphate -> Diphosphate + trans,trans,cis-Geranylgeranyl diphosphate in the cytosol. Farnesyltranstransferase (Trans, Trans, Cis-Geranylgeranyl Diphosphate-Generating) (EC 2.5.1.-), encoded by SEEE6670_RS37740.

Subsystem: Cholesterol metabolism